One subsystem of Path2Models BMID000000142824, a genome-scale metabolic model of Neisseria meningitidis serogroup B (strain M01-240149): 19 reactions and 21 genes.
The model assigns no subsystems; reactions are grouped by the KEGG pathway of their KEGG reaction, so a group may be only a fragment of its pathway. Arrows are two-way because the pipeline did not curate directions.

reaction | equation | compartment | EC | gene rule | PMID
D-fructose-1,6-bisphosphate D-glyceraldehyde-3-phosphate-lyase (glycerone-phosphate-forming) | D-fructofuranose 1,6-bisphosphate(4-) <-> D-glyceraldehyde 3-phosphate + glycerone phosphate | intracellular | 4.1.2.13 | NMBM01240149_0320 | -
D-Fructose-1,6-bisphosphate 1-phosphohydrolase | H2O + D-fructofuranose 1,6-bisphosphate(4-) <-> beta-D-fructofuranose 6-phosphate(2-) + phosphate | intracellular | 3.1.3.11 | NMBM01240149_1056 | -
ATP:D-fructose-6-phosphate 1-phosphotransferase | H(+) + D-fructofuranose 1,6-bisphosphate(4-) + ADP <-> ATP + beta-D-fructofuranose 6-phosphate(2-) | intracellular | 2.7.1.11 | NMBM01240149_1056 | -
3-Phosphoserine:2-oxoglutarate aminotransferase | 2-oxoglutarate + O-phospho-L-serine <-> 3-phospho-hydroxypyruvate + L-glutamate | intracellular | 2.6.1.52 | NMBM01240149_0549 | -
O-phospho-L-serine phosphohydrolase | H2O + O-phospho-L-serine <-> L-serine + phosphate | intracellular | 3.1.3.2, 3.1.3.26, 3.1.3.3, 3.1.3.8 | NMBM01240149_1108 | -
5,10-Methylenetetrahydrofolate:glycine hydroxymethyltransferase | (6R)-5,10-methylenetetrahydrofolate + H2O + glycine <-> L-serine + (6S)-5,6,7,8-tetrahydrofolate | intracellular | 2.1.2.1 | NMBM01240149_1059 or NMBM01240149_1528 | -
5,10-methylenetetrahydromethanopterin:glycine hydroxymethyltransferase | H2O + glycine + 5,10-methylenetetrahydromethanopterin(3-) <-> L-serine + 5,6,7,8-tetrahydromethanopterin(3-) | intracellular | 2.1.2.-, 2.1.2.1 | NMBM01240149_1059 | -
L-Serine:glyoxylate aminotransferase | L-serine + glyoxylate <-> glycine + 3-hydroxypyruvate | intracellular | 2.6.1.45 | NMBM01240149_1059 | -
acetyl-CoA:phosphate acetyltransferase | CoA + acetyl phosphate(2-) <-> acetyl-CoA(4-) + phosphate | intracellular | 2.3.1.8 | NMBM01240149_1465 | -
pyruvate:ferredoxin 2-oxidoreductase (CoA-acetylating) | H(+) + CO(2) + reduced ferredoxin + acetyl-CoA(4-) <-> CoA + oxidized ferredoxin + pyruvate | intracellular | 1.2.7.-, 1.2.7.1 | NMBM01240149_0811 or NMBM01240149_0813 or NMBM01240149_0814 or NMBM01240149_1132 or NMBM01240149_1141 | -
ATP:pyruvate,water phosphotransferase | H2O + pyruvate + ATP <-> 2 H(+) + AMP + phosphoenolpyruvate + phosphate | intracellular | 2.7.9.2 | NMBM01240149_1478 or NMBM01240149_0089 | -
2-phospho-D-glycerate hydro-lyase (phosphoenolpyruvate-forming) | H2O + phosphoenolpyruvate <-> 2-phospho-D-glycerate | intracellular | 4.2.1.11 | NMBM01240149_0866 | -
phosphate:oxaloacetate carboxy-lyase (adding phosphate;phosphoenolpyruvate-forming) | H(+) + oxaloacetate + phosphate <-> CO(2) + H2O + phosphoenolpyruvate | intracellular | 4.1.1.31 | NMBM01240149_0120 | -
ATP:acetate phosphotransferase | acetyl phosphate(2-) + ADP <-> acetate + ATP | intracellular | 2.7.2.1, 2.7.2.15 | NMBM01240149_0651 or NMBM01240149_1653 | -
S-Formylglutathione hydrolase | H2O + S-formylglutathionate(1-) <-> H(+) + formate + glutathione | intracellular | 3.1.2.12 | NMBM01240149_0848 | -
S-(hydroxymethyl)glutathione dehydrogenase | H(+) + NADH(2-) + S-formylglutathionate(1-) <-> S-(hydroxymethyl)glutathione(1-) + NAD(+) | intracellular | 1.-.-.-, 1.1.1.284 | NMBM01240149_0849 | -
methanol:NAD+ oxidoreductase | H(+) + NADH(2-) + formaldehyde <-> methanol + NAD(+) | intracellular | 1.1.1.244 | NMBM01240149_1867 | -
Methanol:oxygen oxidereductase | hydrogen peroxide + formaldehyde <-> methanol + dioxygen | intracellular | 1.1.3.13 | NMBM01240149_1867 | -
methanol:ferricytochrome-c oxidoreductase | 2 H(+) + 2 ferrocytochrome c + formaldehyde <-> methanol + 2 ferricytochrome c | intracellular | 1.1.2.7 | NMBM01240149_1867 | -

Genes: NMBM01240149_0320, NMBM01240149_0866, NMBM01240149_1056, NMBM01240149_0549, NMBM01240149_1108, NMBM01240149_1059, NMBM01240149_1528, NMBM01240149_1465, NMBM01240149_0651, NMBM01240149_1653, NMBM01240149_0120, NMBM01240149_1478, NMBM01240149_0089, NMBM01240149_0848, NMBM01240149_0849, NMBM01240149_1867, NMBM01240149_0811, NMBM01240149_0813, NMBM01240149_0814, NMBM01240149_1132, NMBM01240149_1141

Subsystem: Methane metabolism